Glycine, serine, alanine, and threonine metabolism in Escherichia coli P0304777 14
Subsystem of AGORA2 Escherichia coli P0304777 14, a genome-scale metabolic model of Escherichia coli P0304777 14, version 2.01. It holds 22 reactions and 28 genes.

1. Aminoacetone:Oxygen Oxidoreductase (Deaminating) (Flavin-Containing) (AACTOOR), EC 1.4.3.21, 1.4.3.4, 1.4.3.6
   ammonioacetone + H2O + O2 -> Hydrogen peroxide + methylglyoxal + Ammonium  (cytosol)
   Genes: ECP030477714_RS08790
   Rhea 28189; KEGG R02529; MetaNetX MNXR95149

2. aspartate kinase, irreversible (ASPKi)
   L-aspartate + ATP -> 4-Phospho-L-aspartate + ADP  (cytosol)
   Genes: 1116175.3.4553.peg or 1116175.3.4641.peg or 1116175.3.5085.peg

3. aspartate-semialdehyde dehydrogenase (ASAD), EC 1.2.1.11
   L-Aspartate 4-semialdehyde + NADP+ + phosphate <-> 4-Phospho-L-aspartate + H+ + NADPH  (cytosol)
   Genes: 1116175.3.2748_2.peg or 1116175.3.3953_2.peg
   MetaNetX MNXR832

4. choline dehydrogenase (CHOLD), EC 1.1.1.-, 1.1.1.1
   Choline + NAD+ -> betaine aldehyde + H+ + NADH  (cytosol)
   Genes: ECP030477714_RS03090
   Rhea 33054; KEGG R08557; MetaNetX MNXR96697

5. betaine-aldehyde dehydrogenase (BETALDHx), EC 1.2.1.8
   betaine aldehyde + H2O + NAD+ -> glycine betaine + 2 H+ + NADH  (cytosol)
   Genes: ECP030477714_RS03095
   Rhea 15308; KEGG R02565; MetaNetX MNXR96237

6. betaine-aldehyde dehydrogenase (BETALDHy), EC 1.2.1.8
   betaine aldehyde + H2O + NADP+ -> glycine betaine + 2 H+ + NADPH  (cytosol)
   Genes: ECP030477714_RS03095
   Rhea 30070; KEGG R02566; MetaNetX MNXR96238

7. homoserine dehydrogenase (NADH) (HSDx), EC 1.1.1.3
   L-homoserine + NAD+ <-> L-Aspartate 4-semialdehyde + H+ + NADH  (cytosol)
   Genes: 1116175.3.4553_1.peg or 1116175.3.5085_1.peg
   MetaNetX MNXR3044

8. homoserine dehydrogenase (NADPH) (HSDy), EC 1.1.1.3
   L-homoserine + NADP+ <-> L-Aspartate 4-semialdehyde + H+ + NADPH  (cytosol)
   Genes: 1116175.3.4553.peg or 1116175.3.5085.peg
   MetaNetX MNXR3045

9. homoserine kinase (HSK), EC 2.7.1.39
   ATP + L-homoserine -> ADP + H+ + O-phosphonato-L-homoserine(2-)  (cytosol)
   Genes: 1116175.3.5086_6.peg
   Rhea 13988; KEGG R01771; MetaNetX MNXR100737

10. Threonine Synthase (THRS), EC 4.2.3.1
   H2O + O-phosphonato-L-homoserine(2-) -> phosphate + L-threonine  (cytosol)
   Genes: 1116175.3.5087.peg
   KEGG R01466; MetaNetX MNXR104846

11. Threonine aldolase (THRAi)
   L-threonine -> Acetaldehyde + Glycine  (cytosol)
   Genes: 1116175.3.1152.peg

12. glycine-cleavage complex (GCCa), EC 1.4.4.2
   Glycine + H+ + Lipoylprotein -> S-Aminomethyldihydrolipoylprotein + CO2  (cytosol)
   Genes: ECP030477714_RS17390
   MetaNetX MNXR55549

13. glycine cleavage complex (GCCb), EC 2.1.2.10
   S-Aminomethyldihydrolipoylprotein + 5,6,7,8-Tetrahydrofolate -> Dihydrolipolprotein + 5,10-Methylenetetrahydrofolate + Ammonium  (cytosol)
   Genes: ECP030477714_RS17395 and ECP030477714_RS17400
   MetaNetX MNXR82977

14. glycine-cleavage complex (GCCc), EC 1.8.1.4
   Dihydrolipolprotein + NAD+ -> H+ + Lipoylprotein + NADH  (cytosol)
   Genes: ECP030477714_RS02115 or (ECP030477714_RS17390 and ECP030477714_RS17395) or (ECP030477714_RS17395 and unknown genes
   MetaNetX MNXR2572

15. Glycine Hydroxymethyltransferase, Reversible (GHMT2r), EC 2.1.2.1
   L-serine + 5,6,7,8-Tetrahydrofolate <-> Glycine + H2O + 5,10-Methylenetetrahydrofolate  (cytosol)
   Genes: 1116175.3.3009.peg
   Rhea 15484; KEGG R00945; MetaNetX MNXR100142

16. glycine C-acetyltransferase (GLYAT), EC 2.3.1.29
   Acetyl-CoA + Glycine <-> L-2-amino-3-oxobutanoic acid + CoA  (cytosol)
   Genes: 1116175.3.3530_5.peg or 1116175.3.4224_4.peg
   MetaNetX MNXR69171

17. L-threonine dehydrogenase (THRD), EC 1.1.1.103
   NAD+ + L-threonine -> L-2-amino-3-oxobutanoic acid + H+ + NADH  (cytosol)
   Genes: 1116175.3.4223.peg
   MetaNetX MNXR69968

18. L-Threonine Deaminase (THRD_L), EC 4.3.1.19
   L-threonine -> 2-Oxobutanoate + Ammonium  (cytosol)
   Genes: 1116175.3.3681_2.peg or 1116175.3.4432_3.peg
   KEGG R00996; MetaNetX MNXR104714

19. 3-Phospho-D-glycerateNAD+ 2-oxidoreductase (PGCDr), EC 1.1.1.95
   3-Phospho-D-glycerate + NAD+ <-> 3-phosphonatooxypyruvate(3-) + H+ + NADH  (cytosol)
   Genes: 1116175.3.1320.peg
   MetaNetX MNXR4184

20. Phosphoserine Transaminase (PSERT), EC 2.6.1.52
   3-phosphonatooxypyruvate(3-) + L-glutamate -> 2-Oxoglutarate + O-Phospho-L-serine  (cytosol)
   Genes: 1116175.3.1191_2.peg
   Rhea 14332; KEGG R04173; MetaNetX MNXR103225

21. Phosphoserine Phosphatase (L-Serine) (PSP_L), EC 3.1.3.3
   H2O + O-Phospho-L-serine -> phosphate + L-serine  (cytosol)
   Genes: 1116175.3.3018_6.peg or 1116175.3.5069_4.peg
   Rhea 21211; KEGG R00582; MetaNetX MNXR103260

22. d_Serine deaminase (SERD_D), EC 4.3.1.18
   D-serine -> Ammonium + Pyruvate  (cytosol)
   Genes: ECP030477714_RS14120
   MetaNetX MNXR84189

Genes: ECP030477714_RS08790, 1116175.3.2748_2.peg, 1116175.3.3953_2.peg, 1116175.3.4553.peg, 1116175.3.4641.peg, 1116175.3.5085.peg, ECP030477714_RS03095, ECP030477714_RS03090, ECP030477714_RS17390, ECP030477714_RS17395, ECP030477714_RS17400, ECP030477714_RS02115, 1116175.3.3009.peg, 1116175.3.3530_5.peg, 1116175.3.4224_4.peg, 1116175.3.4553_1.peg, 1116175.3.5085_1.peg, 1116175.3.5086_6.peg, 1116175.3.1320.peg, 1116175.3.1191_2.peg, 1116175.3.3018_6.peg, 1116175.3.5069_4.peg, ECP030477714_RS14120, 1116175.3.1152.peg, 1116175.3.4223.peg, 1116175.3.3681_2.peg, 1116175.3.4432_3.peg, 1116175.3.5087.peg